Histidine metabolism in Escherichia coli str. K-12 substr. MG1655
Subsystem of b3708_del (aarthi31/MetQuest-OLD), a genome-scale metabolic model of Escherichia coli str. K-12 substr. MG1655. It holds 10 reactions and 9 genes.
The model file names no subsystems; reactions are grouped by the subsystem or pathway that their identifiers have in BiGG, VMH, KEGG or MetaCyc, so a group may be only a fragment of its pathway.

reaction | equation | compartment | EC | gene rule | PMID
phosphoribosylpyrophosphate synthetase | ATP + alpha D Ribose 5 phosphate <-> AMP + H + 5 Phospho alpha D ribose 1 diphosphate | cytosol | 2.7.6.1 | prs | -
ATP phosphoribosyltransferase | ATP + 5 Phospho alpha D ribose 1 diphosphate -> Diphosphate + 1 5 Phosphoribosyl ATP | cytosol | 2.4.2.17 | hisG | -
phosphoribosyl ATP pyrophosphatase | H2O + 1 5 Phosphoribosyl ATP -> H + Diphosphate + 1 5 Phosphoribosyl AMP | cytosol | 3.6.1.31 | hisI | -
phosphoribosyl AMP cyclohydrolase | H2O + 1 5 Phosphoribosyl AMP -> 1 5 Phosphoribosyl 5 5 phosphoribosylamino methylideneaminoimidazole 4 carboxamide | cytosol | 3.5.4.19 | hisI | -
1 5 phosphoribosyl 5 5 phosphoribosylamino methylideneamino imidazole 4 carboxamide isomerase | 1 5 Phosphoribosyl 5 5 phosphoribosylamino methylideneaminoimidazole 4 carboxamide <-> 5 5 phospho 1 deoxyribulos 1 ylamino methylideneamino 1 5 phosphoribosyl imidazole 4 carboxamide | cytosol | 5.3.1.16 | hisA | -
Imidazole glycerol 3 phosphate synthase | L Glutamine + 5 5 phospho 1 deoxyribulos 1 ylamino methylideneamino 1 5 phosphoribosyl imidazole 4 carboxamide -> 5 Amino 1 5 Phospho D ribosyl imidazole 4 carboxamide + D erythro 1 Imidazol 4 yl glycerol 3 phosphate + L Glutamate + H | cytosol | 2.4.2.-, 4.1.3.-, 4.3.2. | hisH and hisF | -
imidazoleglycerol phosphate dehydratase | D erythro 1 Imidazol 4 yl glycerol 3 phosphate -> H2O + 3 Imidazol 4 yl 2 oxopropyl phosphate | cytosol | 4.2.1.19 | hisB | -
histidinol phosphate transaminase | L Glutamate + 3 Imidazol 4 yl 2 oxopropyl phosphate -> 2 Oxoglutarate + L Histidinol phosphate | cytosol | 2.6.1.9 | hisC | -
histidinol phosphatase | H2O + L Histidinol phosphate -> L Histidinol + Phosphate | cytosol | 3.1.3.15 | hisB | -
histidinol dehydrogenase | H2O + L Histidinol + 2 NAD+ -> 3 H + L Histidine + 2 Nicotinamide adenine dinucleotide reduced | cytosol | 1.1.1.23 | hisD | -

Genes: hisG, hisD, hisB, hisC, hisH, hisF, hisI, hisA, prs